filtered-Reactions.tbl (DriesClose/Validation-PaRMMoSaHN): folate polyglutamylation
Organism: an organism or community that the file does not name
7 reactions and 3 genes.

1. 7,8-dihydropteroate:L-glutamate ligase (ADP-forming), EC 6.3.2.12
   ATP + L-Glutamate + Dihydropteroate => Phosphate + H+ + ADP + Dihydrofolate  (cytosol)
   Genes: MAHDIM_06590

2. Tetrahydrofolate:L-glutamate gamma-ligase (ADP-forming), EC 6.3.2.17
   ATP + L-Glutamate + Tetrahydrofolate => Phosphate + H+ + ADP + THF-L-glutamate  (cytosol)
   Genes: MAHDIM_06590

3. Formate:tetrahydrofolate ligase (ADP-forming), EC 6.3.4.3
   ATP + Formate + Tetrahydrofolate => Phosphate + ADP + 10-Formyltetrahydrofolate  (cytosol)
   Genes: MAHDIM_05765

4. 10-Formyltetrahydrofolate:L-glutamate ligase (ADP-forming), EC 6.3.2.12
   ATP + L-Glutamate + 10-Formyltetrahydrofolate => Phosphate + H+ + ADP + 10-Formyl-THF-L-glutamate  (cytosol)
   Genes: MAHDIM_06590

5. 10-Formyltetrahydrofolyl L-glutamate:L-glutamate gamma-ligase (ADP-forming), EC 6.3.2.17
   ATP + L-Glutamate + 10-Formyl-THF-L-glutamate => Phosphate + H+ + ADP + 10-Formyl-THF-polyglutamate  (cytosol)
   Genes: MAHDIM_06590

6. 5,10-Methylenetetrahydrofolate:glycine hydroxymethyltransferase, EC 2.1.2.1
   H2O + Glycine + 5-10-Methylenetetrahydrofolate <=> L-Serine + Tetrahydrofolate  (cytosol)
   Genes: MAHDIM_03505

7. 5,10-methylenetetrahydromethanopterin:glycine hydroxymethyltransferase, EC 2.1.2.1
   L-Serine + H4MPT => H2O + Glycine + 5,10-Methylenetetrahydromethanopterin  (cytosol)
   Genes: MAHDIM_03505

Genes: MAHDIM_06590, MAHDIM_05765, MAHDIM_03505